Fatty acid metabolism - Megasphaera elsdenii
KEGG pathway med01212
Organism: Megasphaera elsdenii (Prokaryotes > Bacteria > other Bacillota > Megasphaera)
Projected from a reference pathway through KEGG orthologs, so not all of it need apply to this organism.
Class: Pathway map

## Fatty acid biosynthesis, initiation (module M00082, partly present)
1. Acetyl-CoA => Malonyl-CoA. Reaction R00742. No gene is listed for this step.
2. Malonyl-CoA => Malonyl-[acyl-carrier protein]. Malonyl-CoA + Acyl-carrier protein <=> CoA + Malonyl-[acyl-carrier protein] (R01626, EC 2.3.1.39). Catalysed by [acyl-carrier-protein] S-malonyltransferase: MELS_0071.
3. From the substrate of step 1: Acetyl-CoA => Acetyl-[acyl-carrier protein]. Reaction R01624. No gene is listed for this step.
4. Acetyl-[acyl-carrier protein] + Malonyl-[acyl-carrier protein] => Acetoacetyl-[acp]. Acetyl-[acyl-carrier protein] + Malonyl-[acyl-carrier protein] <=> Acetoacetyl-[acp] + CO2 + Acyl-carrier protein (R04355, EC 2.3.1.179). Catalysed by 3-oxoacyl-[acyl-carrier-protein] synthase II: MELS_0067.
* Alternative to steps 3-4: Acetyl-CoA + Malonyl-[acyl-carrier protein] => Acetoacetyl-[acp]. Acetyl-CoA + Malonyl-[acyl-carrier protein] <=> Acetoacetyl-[acp] + CoA + CO2 (R10707, EC 2.3.1.180). Catalysed by 3-oxoacyl-[acyl-carrier-protein] synthase III: MELS_0072.

## Further reactions
* Acetoacetyl-[acp] => (3R)-3-Hydroxybutanoyl-[acyl-carrier protein]. (3R)-3-Hydroxybutanoyl-[acyl-carrier protein] + NADP+ <=> Acetoacetyl-[acp] + NADPH + H+ (R04533, EC 1.1.1.100). Catalysed by 3-oxoacyl-[acyl-carrier protein] reductase: MELS_0070.
* (3R)-3-Hydroxybutanoyl-[acyl-carrier protein] => But-2-enoyl-[acyl-carrier protein]. (3R)-3-Hydroxybutanoyl-[acyl-carrier protein] <=> But-2-enoyl-[acyl-carrier protein] + H2O (R04428, EC 4.2.1.59). Catalysed by 3-hydroxyacyl-[acyl-carrier-protein] dehydratase: MELS_0094.
* Butyryl-[acp] + Malonyl-[acyl-carrier protein] => 3-Oxohexanoyl-[acp]. Butyryl-[acp] + Malonyl-[acyl-carrier protein] <=> 3-Oxohexanoyl-[acp] + CO2 + Acyl-carrier protein (R04952, EC 2.3.1.179). Catalysed by 3-oxoacyl-[acyl-carrier-protein] synthase II: MELS_0067.
* 3-Oxohexanoyl-[acp] => (3R)-3-Hydroxyhexanoyl-[acyl-carrier protein]. (3R)-3-Hydroxyhexanoyl-[acyl-carrier protein] + NADP+ <=> 3-Oxohexanoyl-[acp] + NADPH + H+ (R04953, EC 1.1.1.100). Catalysed by 3-oxoacyl-[acyl-carrier protein] reductase: MELS_0070.
* (3R)-3-Hydroxyhexanoyl-[acyl-carrier protein] => trans-Hex-2-enoyl-[acp]. (3R)-3-Hydroxyhexanoyl-[acyl-carrier protein] <=> trans-Hex-2-enoyl-[acp] + H2O (R04954, EC 4.2.1.59). Catalysed by 3-hydroxyacyl-[acyl-carrier-protein] dehydratase: MELS_0094.
* Hexanoyl-[acp] + Malonyl-[acyl-carrier protein] => 3-Oxooctanoyl-[acp]. Hexanoyl-[acp] + Malonyl-[acyl-carrier protein] <=> 3-Oxooctanoyl-[acp] + CO2 + Acyl-carrier protein (R04957, EC 2.3.1.179). Catalysed by 3-oxoacyl-[acyl-carrier-protein] synthase II: MELS_0067.
* 3-Oxooctanoyl-[acp] => (3R)-3-Hydroxyoctanoyl-[acyl-carrier protein]. (3R)-3-Hydroxyoctanoyl-[acyl-carrier protein] + NADP+ <=> 3-Oxooctanoyl-[acp] + NADPH + H+ (R04536, EC 1.1.1.100). Catalysed by 3-oxoacyl-[acyl-carrier protein] reductase: MELS_0070.
* (3R)-3-Hydroxyoctanoyl-[acyl-carrier protein] => trans-Oct-2-enoyl-[acp]. (3R)-3-Hydroxyoctanoyl-[acyl-carrier protein] <=> trans-Oct-2-enoyl-[acp] + H2O (R04537, EC 4.2.1.59). Catalysed by 3-hydroxyacyl-[acyl-carrier-protein] dehydratase: MELS_0094.
* Octanoyl-[acp] + Malonyl-[acyl-carrier protein] => 3-Oxodecanoyl-[acp]. Octanoyl-[acp] + Malonyl-[acyl-carrier protein] <=> 3-Oxodecanoyl-[acp] + CO2 + Acyl-carrier protein (R04960, EC 2.3.1.179). Catalysed by 3-oxoacyl-[acyl-carrier-protein] synthase II: MELS_0067.
* 3-Oxodecanoyl-[acp] => (3R)-3-Hydroxydecanoyl-[acyl-carrier protein]. (3R)-3-Hydroxydecanoyl-[acyl-carrier protein] + NADP+ <=> 3-Oxodecanoyl-[acp] + NADPH (R04534, EC 1.1.1.100). Catalysed by 3-oxoacyl-[acyl-carrier protein] reductase: MELS_0070.
* (3R)-3-Hydroxydecanoyl-[acyl-carrier protein] => trans-Dec-2-enoyl-[acp]. (3R)-3-Hydroxydecanoyl-[acyl-carrier protein] <=> trans-Dec-2-enoyl-[acp] + H2O (R04535, EC 4.2.1.59). Catalysed by 3-hydroxyacyl-[acyl-carrier-protein] dehydratase: MELS_0094.
* Decanoyl-[acp] + Malonyl-[acyl-carrier protein] => 3-Oxododecanoyl-[acp]. Decanoyl-[acp] + Malonyl-[acyl-carrier protein] <=> 3-Oxododecanoyl-[acp] + CO2 + Acyl-carrier protein (R04963, EC 2.3.1.179). Catalysed by 3-oxoacyl-[acyl-carrier-protein] synthase II: MELS_0067.
* 3-Oxododecanoyl-[acp] => (3R)-3-Hydroxydodecanoyl-[acyl-carrier protein]. (3R)-3-Hydroxydodecanoyl-[acyl-carrier protein] + NADP+ <=> 3-Oxododecanoyl-[acp] + NADPH + H+ (R04964, EC 1.1.1.100). Catalysed by 3-oxoacyl-[acyl-carrier protein] reductase: MELS_0070.
* (3R)-3-Hydroxydodecanoyl-[acyl-carrier protein] => trans-Dodec-2-enoyl-[acp]. (3R)-3-Hydroxydodecanoyl-[acyl-carrier protein] <=> trans-Dodec-2-enoyl-[acp] + H2O (R04965, EC 4.2.1.59). Catalysed by 3-hydroxyacyl-[acyl-carrier-protein] dehydratase: MELS_0094.
* Dodecanoyl-[acyl-carrier protein] + Malonyl-[acyl-carrier protein] => 3-Oxotetradecanoyl-[acp]. Dodecanoyl-[acyl-carrier protein] + Malonyl-[acyl-carrier protein] <=> 3-Oxotetradecanoyl-[acp] + CO2 + Acyl-carrier protein (R04726, EC 2.3.1.179). Catalysed by 3-oxoacyl-[acyl-carrier-protein] synthase II: MELS_0067.
* 3-Oxotetradecanoyl-[acp] => (3R)-3-Hydroxytetradecanoyl-[acyl-carrier protein]. (3R)-3-Hydroxytetradecanoyl-[acyl-carrier protein] + NADP+ <=> 3-Oxotetradecanoyl-[acp] + NADPH + H+ (R04566, EC 1.1.1.100). Catalysed by 3-oxoacyl-[acyl-carrier protein] reductase: MELS_0070.
* (3R)-3-Hydroxytetradecanoyl-[acyl-carrier protein] => trans-Tetradec-2-enoyl-[acp]. (3R)-3-Hydroxytetradecanoyl-[acyl-carrier protein] <=> trans-Tetradec-2-enoyl-[acp] + H2O (R04568, EC 4.2.1.59). Catalysed by 3-hydroxyacyl-[acyl-carrier-protein] dehydratase: MELS_0094.
* Tetradecanoyl-[acp] + Malonyl-[acyl-carrier protein] => 3-Oxohexadecanoyl-[acp]. Tetradecanoyl-[acp] + Malonyl-[acyl-carrier protein] <=> 3-Oxohexadecanoyl-[acp] + CO2 + Acyl-carrier protein (R04968, EC 2.3.1.179). Catalysed by 3-oxoacyl-[acyl-carrier-protein] synthase II: MELS_0067.
* 3-Oxohexadecanoyl-[acp] => (3R)-3-Hydroxypalmitoyl-[acyl-carrier protein]. (3R)-3-Hydroxypalmitoyl-[acyl-carrier protein] + NADP+ <=> 3-Oxohexadecanoyl-[acp] + NADPH + H+ (R04543, EC 1.1.1.100). Catalysed by 3-oxoacyl-[acyl-carrier protein] reductase: MELS_0070.
* (3R)-3-Hydroxypalmitoyl-[acyl-carrier protein] => trans-Hexadec-2-enoyl-[acp]. (3R)-3-Hydroxypalmitoyl-[acyl-carrier protein] <=> trans-Hexadec-2-enoyl-[acp] + H2O (R04544, EC 4.2.1.59). Catalysed by 3-hydroxyacyl-[acyl-carrier-protein] dehydratase: MELS_0094.
* Hexanoyl-CoA => trans-Hex-2-enoyl-CoA. Hexanoyl-CoA + FAD <=> trans-Hex-2-enoyl-CoA + FADH2 (R04751, EC 1.3.8.1). Catalysed by butyryl-CoA dehydrogenase: MELS_0461, MELS_0747, MELS_2128.
* 3-Oxohexanoyl-CoA <=> Butanoyl-CoA + Acetyl-CoA. Acetyl-CoA + Butanoyl-CoA <=> CoA + 3-Oxohexanoyl-CoA (R01177, EC 2.3.1.9). Catalysed by acetyl-CoA C-acetyltransferase: MELS_1025, MELS_1026.
* Butanoyl-CoA <=> Crotonoyl-CoA. Butanoyl-CoA + FAD <=> FADH2 + Crotonoyl-CoA (R01175, EC 1.3.8.1). Catalysed by butyryl-CoA dehydrogenase: MELS_0461, MELS_0747, MELS_2128.
* Acetoacetyl-CoA <=> Acetyl-CoA. 2 Acetyl-CoA <=> CoA + Acetoacetyl-CoA (R00238, EC 2.3.1.9). Catalysed by acetyl-CoA C-acetyltransferase: MELS_1025, MELS_1026.
* Hexadecanoic acid => Palmitoyl-CoA. ATP + Hexadecanoic acid + CoA <=> AMP + Palmitoyl-CoA + Diphosphate (R01280, EC 6.2.1.3). Catalysed by long-chain-fatty-acid---CoA ligase: MELS_0349.
* Hexadecanoyl-[acp] => 3-Oxostearoyl-[acp]. Hexadecanoyl-[acp] + Malonyl-[acyl-carrier protein] <=> 3-Oxostearoyl-[acp] + Acyl-carrier protein + CO2 (R07762, EC 2.3.1.179). Catalysed by 3-oxoacyl-[acyl-carrier-protein] synthase II: MELS_0067.
* 3-Oxostearoyl-[acp] => (3R)-3-Hydroxyoctadecanoyl-[acyl-carrier protein]. 3-Oxostearoyl-[acp] + NADPH + H+ <=> (3R)-3-Hydroxyoctadecanoyl-[acyl-carrier protein] + NADP+ (R07763, EC 1.1.1.100). Catalysed by 3-oxoacyl-[acyl-carrier protein] reductase: MELS_0070.
* (3R)-3-Hydroxyoctadecanoyl-[acyl-carrier protein] => (2E)-Octadecenoyl-[acp]. (3R)-3-Hydroxyoctadecanoyl-[acyl-carrier protein] <=> (2E)-Octadecenoyl-[acp] + H2O (R07764, EC 2.3.1.-, 4.2.1.-). Catalysed by 3-hydroxyacyl-[acyl-carrier-protein] dehydratase: MELS_0094.

## Modules complete in this genome
* beta-Oxidation, acyl-CoA synthesis (M00086)
